Fatty acid elongation (odd-chain) in Homo sapiens
Subsystem of ecModel (SysBioChalmers/EnzymeConstrained_humanModels), a genome-scale metabolic model of Homo sapiens. It holds 42 reactions and 12 genes.

reaction | equation | compartment | EC | gene rule | PMID
(arm) | H+ + heptadecanoyl-CoA + malonyl-CoA -> pmet_HMR_2259 | cytosol | - | ELOVL5 or ELOVL1 or ELOVL4 or ELOVL7 or ELOVL6 | -
(No1) | 0.00010288 prot_Q9NYP7 [extracellular] + pmet_HMR_2259 [cytosol] -> 3-oxononadecanoyl-CoA [cytosol] + CO2 [cytosol] + CoA [cytosol] | several | - | ELOVL5 | -
(No1) | 3-oxononadecanoyl-CoA [cytosol] + H+ [cytosol] + NADPH [cytosol] + 4.7893e-05 prot_Q53GQ0 [extracellular] -> 3-hydroxynonadecanoyl-CoA [cytosol] + NADP+ [cytosol] | several | - | HSD17B12 | -
(arm) | 3-hydroxynonadecanoyl-CoA -> pmet_HMR_2261 | cytosol | - | HACD3 or HIGD2A or HACD1 or HACD4 or HACD2 | -
(No1) | 6.6138e-11 prot_Q9P035 [extracellular] + pmet_HMR_2261 [cytosol] -> (2E)-nonadecenoyl-CoA [cytosol] + H2O [cytosol] | several | - | HACD3 | -
(No1) | (2E)-nonadecenoyl-CoA [cytosol] + H+ [cytosol] + NADPH [cytosol] + 0.0016244 prot_Q9NZ01 [extracellular] -> NADP+ [cytosol] + nonadecanoyl-CoA [cytosol] | several | - | TECR | -
(arm) | H+ + malonyl-CoA + nonadecanoyl-CoA -> pmet_HMR_2263 | cytosol | - | ELOVL5 or ELOVL1 or ELOVL4 or ELOVL7 or ELOVL6 | -
(No1) | 0.00010288 prot_Q9NYP7 [extracellular] + pmet_HMR_2263 [cytosol] -> 3-oxoheneicosanoyl-CoA [cytosol] + CO2 [cytosol] + CoA [cytosol] | several | - | ELOVL5 | -
(No1) | 3-oxoheneicosanoyl-CoA [cytosol] + H+ [cytosol] + NADPH [cytosol] + 4.7893e-05 prot_Q53GQ0 [extracellular] -> 3-hydroxyheneicosanoyl-CoA [cytosol] + NADP+ [cytosol] | several | - | HSD17B12 | -
(arm) | 3-hydroxyheneicosanoyl-CoA -> pmet_HMR_2265 | cytosol | - | HACD3 or HIGD2A or HACD1 or HACD4 or HACD2 | -
(No1) | 6.6138e-11 prot_Q9P035 [extracellular] + pmet_HMR_2265 [cytosol] -> (2E)-heneicosenoyl-CoA [cytosol] + H2O [cytosol] | several | - | HACD3 | -
(No1) | (2E)-heneicosenoyl-CoA [cytosol] + H+ [cytosol] + NADPH [cytosol] + 0.0016244 prot_Q9NZ01 [extracellular] -> heneicosanoyl-CoA [cytosol] + NADP+ [cytosol] | several | - | TECR | -
(arm) | H+ + heneicosanoyl-CoA + malonyl-CoA -> pmet_HMR_2267 | cytosol | - | ELOVL5 or ELOVL1 or ELOVL4 or ELOVL7 or ELOVL6 | -
(No1) | 0.00010288 prot_Q9NYP7 [extracellular] + pmet_HMR_2267 [cytosol] -> 3-oxotricosanoyl-CoA [cytosol] + CO2 [cytosol] + CoA [cytosol] | several | - | ELOVL5 | -
(No1) | 3-oxotricosanoyl-CoA [cytosol] + H+ [cytosol] + NADPH [cytosol] + 4.7893e-05 prot_Q53GQ0 [extracellular] -> 3-hydroxytricosanoyl-CoA [cytosol] + NADP+ [cytosol] | several | - | HSD17B12 | -
(arm) | 3-hydroxytricosanoyl-CoA -> pmet_HMR_2269 | cytosol | - | HACD3 or HIGD2A or HACD1 or HACD4 or HACD2 | -
(No1) | 6.6138e-11 prot_Q9P035 [extracellular] + pmet_HMR_2269 [cytosol] -> (2E)-tricosenoyl-CoA [cytosol] + H2O [cytosol] | several | - | HACD3 | -
(No1) | (2E)-tricosenoyl-CoA [cytosol] + H+ [cytosol] + NADPH [cytosol] + 0.0016244 prot_Q9NZ01 [extracellular] -> NADP+ [cytosol] + tricosanoyl-CoA [cytosol] | several | - | TECR | -
(No2) | 6.6138e-11 prot_Q9BW72 [extracellular] + pmet_HMR_2269 [cytosol] -> (2E)-tricosenoyl-CoA [cytosol] + H2O [cytosol] | several | - | HIGD2A | -
(No3) | 6.6138e-11 prot_B0YJ81 [extracellular] + pmet_HMR_2269 [cytosol] -> (2E)-tricosenoyl-CoA [cytosol] + H2O [cytosol] | several | - | HACD1 | -
(No4) | 6.6138e-11 prot_Q5VWC8 [extracellular] + pmet_HMR_2269 [cytosol] -> (2E)-tricosenoyl-CoA [cytosol] + H2O [cytosol] | several | - | HACD4 | -
(No5) | 6.6138e-11 prot_Q6Y1H2 [extracellular] + pmet_HMR_2269 [cytosol] -> (2E)-tricosenoyl-CoA [cytosol] + H2O [cytosol] | several | - | HACD2 | -
(No2) | 0.00010288 prot_Q9BW60 [extracellular] + pmet_HMR_2267 [cytosol] -> 3-oxotricosanoyl-CoA [cytosol] + CO2 [cytosol] + CoA [cytosol] | several | - | ELOVL1 | -
(No3) | 0.00010288 prot_Q9GZR5 [extracellular] + pmet_HMR_2267 [cytosol] -> 3-oxotricosanoyl-CoA [cytosol] + CO2 [cytosol] + CoA [cytosol] | several | - | ELOVL4 | -
(No4) | 0.00010288 prot_A1L3X0 [extracellular] + pmet_HMR_2267 [cytosol] -> 3-oxotricosanoyl-CoA [cytosol] + CO2 [cytosol] + CoA [cytosol] | several | - | ELOVL7 | -
(No5) | 0.00010288 prot_Q9H5J4 [extracellular] + pmet_HMR_2267 [cytosol] -> 3-oxotricosanoyl-CoA [cytosol] + CO2 [cytosol] + CoA [cytosol] | several | - | ELOVL6 | -
(No2) | 6.6138e-11 prot_Q9BW72 [extracellular] + pmet_HMR_2265 [cytosol] -> (2E)-heneicosenoyl-CoA [cytosol] + H2O [cytosol] | several | - | HIGD2A | -
(No3) | 6.6138e-11 prot_B0YJ81 [extracellular] + pmet_HMR_2265 [cytosol] -> (2E)-heneicosenoyl-CoA [cytosol] + H2O [cytosol] | several | - | HACD1 | -
(No4) | 6.6138e-11 prot_Q5VWC8 [extracellular] + pmet_HMR_2265 [cytosol] -> (2E)-heneicosenoyl-CoA [cytosol] + H2O [cytosol] | several | - | HACD4 | -
(No5) | 6.6138e-11 prot_Q6Y1H2 [extracellular] + pmet_HMR_2265 [cytosol] -> (2E)-heneicosenoyl-CoA [cytosol] + H2O [cytosol] | several | - | HACD2 | -
(No2) | 0.00010288 prot_Q9BW60 [extracellular] + pmet_HMR_2263 [cytosol] -> 3-oxoheneicosanoyl-CoA [cytosol] + CO2 [cytosol] + CoA [cytosol] | several | - | ELOVL1 | -
(No3) | 0.00010288 prot_Q9GZR5 [extracellular] + pmet_HMR_2263 [cytosol] -> 3-oxoheneicosanoyl-CoA [cytosol] + CO2 [cytosol] + CoA [cytosol] | several | - | ELOVL4 | -
(No4) | 0.00010288 prot_A1L3X0 [extracellular] + pmet_HMR_2263 [cytosol] -> 3-oxoheneicosanoyl-CoA [cytosol] + CO2 [cytosol] + CoA [cytosol] | several | - | ELOVL7 | -
(No5) | 0.00010288 prot_Q9H5J4 [extracellular] + pmet_HMR_2263 [cytosol] -> 3-oxoheneicosanoyl-CoA [cytosol] + CO2 [cytosol] + CoA [cytosol] | several | - | ELOVL6 | -
(No2) | 6.6138e-11 prot_Q9BW72 [extracellular] + pmet_HMR_2261 [cytosol] -> (2E)-nonadecenoyl-CoA [cytosol] + H2O [cytosol] | several | - | HIGD2A | -
(No3) | 6.6138e-11 prot_B0YJ81 [extracellular] + pmet_HMR_2261 [cytosol] -> (2E)-nonadecenoyl-CoA [cytosol] + H2O [cytosol] | several | - | HACD1 | -
(No4) | 6.6138e-11 prot_Q5VWC8 [extracellular] + pmet_HMR_2261 [cytosol] -> (2E)-nonadecenoyl-CoA [cytosol] + H2O [cytosol] | several | - | HACD4 | -
(No5) | 6.6138e-11 prot_Q6Y1H2 [extracellular] + pmet_HMR_2261 [cytosol] -> (2E)-nonadecenoyl-CoA [cytosol] + H2O [cytosol] | several | - | HACD2 | -
(No2) | 0.00010288 prot_Q9BW60 [extracellular] + pmet_HMR_2259 [cytosol] -> 3-oxononadecanoyl-CoA [cytosol] + CO2 [cytosol] + CoA [cytosol] | several | - | ELOVL1 | -
(No3) | 0.00010288 prot_Q9GZR5 [extracellular] + pmet_HMR_2259 [cytosol] -> 3-oxononadecanoyl-CoA [cytosol] + CO2 [cytosol] + CoA [cytosol] | several | - | ELOVL4 | -
(No4) | 0.00010288 prot_A1L3X0 [extracellular] + pmet_HMR_2259 [cytosol] -> 3-oxononadecanoyl-CoA [cytosol] + CO2 [cytosol] + CoA [cytosol] | several | - | ELOVL7 | -
(No5) | 0.00010288 prot_Q9H5J4 [extracellular] + pmet_HMR_2259 [cytosol] -> 3-oxononadecanoyl-CoA [cytosol] + CO2 [cytosol] + CoA [cytosol] | several | - | ELOVL6 | -

Genes: ELOVL5, ELOVL1, ELOVL4, ELOVL7, ELOVL6, HSD17B12, HACD3, HIGD2A, HACD1, HACD4, HACD2, TECR